One subsystem of Path2Models BMID000000141086, a genome-scale metabolic model of Thermoanaerobacter pseudethanolicus (strain ATCC 33223 / 39E): 2 reactions and 1 gene.
The model assigns no subsystems; reactions are grouped by the KEGG pathway of their KEGG reaction, so a group may be only a fragment of its pathway. Arrows are two-way because the pipeline did not curate directions.

1. 4-carboxymethylenebut-2-en-4-olide lactonohydrolase, EC 3.1.1.45
   H2O + trans-dienelactone <-> H(+) + maleylacetate  (intracellular)
   Genes: MetaCyc_GH4W_712_MONOMER

2. 4-Carboxymethylenebut-2-en-4-olide lactonohydrolase, EC 3.1.1.45
   H2O + 4-carboxylatomethylenebut-2-en-4-olide <-> H(+) + maleylacetate  (intracellular)
   Genes: MetaCyc_GH4W_712_MONOMER

Subsystem: Chlorocyclohexane and chlorobenzene degradation